Pantothenate and CoA biosynthesis in Pseudoxanthomonas suwonensis (strain 11-1)
Subsystem of Path2Models BMID000000141659, a genome-scale metabolic model of Pseudoxanthomonas suwonensis (strain 11-1). It holds 19 reactions and 16 genes.
The model assigns no subsystems; reactions are grouped by the KEGG pathway of their KEGG reaction, so a group may be only a fragment of its pathway. Arrows are two-way because the pipeline did not curate directions.

1. pyruvate:pyruvate acetaldehydetransferase (decarboxylating) (MNXR392_i), EC 2.2.1.6, 4.1.3.18
   H(+) + 2 pyruvate <-> CO(2) + 2-acetyllactate  (intracellular)
   Genes: Psesu_0443 or Psesu_0444

2. 2,3-Dihydroxy-3-methylbutanoate:NADP+ oxidoreductase (isomerizing) (MNXR3145_i), EC 1.1.1.86
   H(+) + 2-acetyllactate + NADPH <-> NADP(+) + 2,3-dihydroxy-3-methylbutanoate  (intracellular)
   Genes: Psesu_0445

3. 2,3-Dihydroxy-3-methylbutanoate hydro-lyase (MNXR1535_i), EC 4.2.1.9
   2,3-dihydroxy-3-methylbutanoate <-> H2O + 3-methyl-2-oxobutanoate  (intracellular)
   Genes: Psesu_0446 or Psesu_0872

4. 5,10-Methylenetetrahydrofolate:3-methyl-2-oxobutanoate hydroxymethyltransferase (MNXR3626_i), EC 2.1.2.11
   (6R)-5,10-methylenetetrahydrofolate + H2O + 3-methyl-2-oxobutanoate <-> (6S)-5,6,7,8-tetrahydrofolate + 2-dehydropantoate  (intracellular)
   Genes: Psesu_1051

5. (R)-Pantoate:NADP+ 2-oxidoreductase (MNXR1788_i), EC 1.1.1.169
   H(+) + NADPH + 2-dehydropantoate <-> NADP(+) + (R)-pantoate  (intracellular)
   Genes: Psesu_3097

6. (R)-Pantoate:beta-alanine ligase (AMP-forming) (MNXR4088_i), EC 6.3.2.1
   H(+) + diphosphate(3-) + AMP + (R)-pantothenate <-> beta-alanine zwitterion + ATP + (R)-pantoate  (intracellular)
   Genes: Psesu_1052

7. L-aspartate 1-carboxy-lyase (beta-alanine-forming) (MNXR855_i), EC 4.1.1.11, 4.1.1.15
   H(+) + L-aspartate(1-) <-> CO(2) + beta-alanine zwitterion  (intracellular)
   Genes: Psesu_1053

8. Pantothenate amidohydrolase (MNXR6078_i), EC 3.5.1.22
   H2O + (R)-pantothenate <-> beta-alanine zwitterion + (R)-pantoate  (intracellular)
   Genes: Psesu_1052

9. N-[(R)-4'-Phosphopantothenoyl]-L-cysteine carboxy-lyase (MNXR4382_i), EC 4.1.1.36
   H(+) + N-[(R)-4-phosphonatopantothenoyl]-L-cysteinate <-> CO(2) + D-pantetheine 4'-phosphate  (intracellular)
   Genes: Psesu_0155

10. ATP:pantothenate 4'-phosphotransferase (MNXR5843_i), EC 2.7.1.33, 2.7.1.34
   H(+) + D-pantetheine 4'-phosphate + ADP <-> pantetheine + ATP  (intracellular)
   Genes: Psesu_2533

11. ATP:pantetheine-4'-phosphate adenylyltransferase (MNXR4514_i), EC 2.7.7.3
   H(+) + ATP + D-pantetheine 4'-phosphate <-> diphosphate(3-) + 3'-dephospho-CoA(2-)  (intracellular)
   Genes: Psesu_1193

12. ATP:dephospho-CoA 3'-phosphotransferase (MNXR1772_i), EC 2.7.1.24
   H(+) + CoA + ADP <-> ATP + 3'-dephospho-CoA(2-)  (intracellular)
   Genes: Psesu_0651

13. Dephospho-CoA nucleotidohydrolase (MNXR1773_i), EC 3.6.1.9
   H2O + 3'-dephospho-CoA(2-) <-> 2 H(+) + AMP + D-pantetheine 4'-phosphate  (intracellular)
   Genes: Psesu_1193

14. (R)-4'-Phosphopantothenate:L-cysteine ligase (MNXR4401_i), EC 6.3.2.5
   H(+) + diphosphate(3-) + AMP + N-[(R)-4-phosphonatopantothenoyl]-L-cysteinate <-> ATP + (R)-4'-phosphopantothenate + L-cysteine zwitterion  (intracellular)
   Genes: Psesu_0155

15. (R)-4'-Phosphopantothenate:L-cysteine ligase (MNXR4400_i), EC 6.3.2.5
   (R)-4'-phosphopantothenate + L-cysteine zwitterion + CTP(3-) <-> H(+) + diphosphate(3-) + CMP + N-[(R)-4-phosphonatopantothenoyl]-L-cysteinate  (intracellular)
   Genes: Psesu_0155

16. ATP:pantothenate 4'-phosphotransferase (MNXR15661_i), EC 2.7.1.33
   H(+) + N-[(R)-4-phosphonatopantothenoyl]-L-cysteinate + ADP <-> ATP + N-[(R)-pantothenoyl]-L-cysteinate  (intracellular)
   Genes: Psesu_2533

17. ATP:pantothenate 4'-phosphotransferase (MNXR4362_i), EC 2.7.1.33
   H(+) + (R)-4'-phosphopantothenate + ADP <-> ATP + (R)-pantothenate  (intracellular)
   Genes: Psesu_2533

18. L-Valine:2-oxoglutarate aminotransferase (MNXR32586_i), EC 2.6.1.42, 2.6.1.6
   3-methyl-2-oxobutanoate + L-glutamate <-> L-valine zwitterion + 2-oxoglutarate  (intracellular)
   Genes: Psesu_1633 or Psesu_2733

19. CoA:apo-[acyl-carrier-protein] pantetheinephosphotransferase (MNXR35618_i), EC 2.7.8.-, 2.7.8.7
   CoA + apo-[acyl-carrier protein] <-> adenosine 3',5'-bisphosphate + holo-[acyl-carrier protein]  (intracellular)
   Genes: Psesu_2849